One subsystem of 478749.18 (emmamglass/ProbioticsAndWomensHealth), a genome-scale metabolic model of Marvinbryantia formatexigens DSM 14469: 7 reactions and 13 genes.
The model file names no subsystems; reactions are grouped by the subsystem or pathway that their identifiers have in BiGG, VMH, KEGG or MetaCyc, so a group may be only a fragment of its pathway.
Gene identifiers with a prefix, such as byl:A4V09_11710, appear to be sequence matches in KEGG and can belong to other species.

1. Undecaprenyl-diphosphate phosphohydrolase, EC 3.6.1.27
   Bactoprenyl diphosphate + H2O -> Phosphate + 2 H+ + Undecaprenylphosphate  (cytosol)
   Genes: byl:A4V09_11710 or rim:ROI_22570 or erm:EYR00_09715

2. Udpmurac(Oyl-L-Ala-D-Gamma-Glu-L-Lys-D-Ala-D-Ala):Undecaprenyl-Phosphate Phospho-N-Acetylmuramoyl-Pentapeptide-Transferase, EC 2.7.8.13
   UDPMurAc(oyl-L-Ala-D-gamma-Glu-L-Lys-D-Ala-D-Ala) + Undecaprenylphosphate <-> MurAc(oyl-L-Ala-D-gamma-Glu-L-Lys-D-Ala-D-Ala)-diphospho- undecaprenol + UMP  (cytosol)
   Genes: rgn:RGna_05070

3. Udp-N-Acetylmuramoyl-L-Alanyl-Gamma-D-Glutamyl-Meso-2,6-Diaminopimeloyl-D-Alanyl-D-Alanine:Undecaprenyl-Phosphate Phospho-N-Acetylmuramoyl-Pentapeptide-Transferase, EC 2.7.8.13
   Undecaprenylphosphate + UDP-N-acetylmuramoyl-L-alanyl-D-glutamyl-6-carboxy-L-lysyl-D-alanyl- D-alanine <-> Undecaprenyl-diphospho-N-acetylmuramoyl-L-alanyl-D-glutamyl-meso-2-6-diaminopimeloyl-D-alanyl-D-alanine + UMP  (cytosol)
   Genes: rgn:RGna_05070

4. Udp-N-Acetyl-D-Glucosamine:Undecaprenyl-Diphospho-N-Acetylmuramoyl-L-Alanyl-Gamma-D-Glutamyl-Meso-2,6-Diaminopimeloyl-D-Alanyl-D-Alanine 4-Beta-N-Acetylglucosaminlytransferase, EC 2.4.1.227
   Undecaprenyl-diphospho-N-acetylmuramoyl-L-alanyl-D-glutamyl-meso-2-6-diaminopimeloyl-D-alanyl-D-alanine + UDP-N-acetylglucosamine <-> Undecaprenyl-diphospho-N-acetylmuramoyl--N-acetylglucosamine-L-ala-D-glu-meso-2-6-diaminopimeloyl-D-ala-D-ala + UDP  (cytosol)
   Genes: lxy:O159_16300 or rgn:RGna_11105

5. Udp-N-Acetyl-D-Glucosamine:N-Acetyl-Alpha-D-Muramyl(Oyl-L-Ala-Gamma-D-Glu-L-Lys-D-Ala-D-Ala)-Diphosphoundecaprenol 4-Beta-N-Acetylglucosaminlytransferase, EC 2.4.1.227
   UDP-N-acetylglucosamine + MurAc(oyl-L-Ala-D-gamma-Glu-L-Lys-D-Ala-D-Ala)-diphospho- undecaprenol <-> Undecaprenyl-diphospho-N-acetylmuramoyl-(N-acetylglucosamine)-L-alanyl-gamma-D-glutamyl-L-lysyl-D-alanyl-D-alanine + UDP  (cytosol)
   Genes: lxy:O159_16300 or rgn:RGna_11105

6. Udp-N-Acetylmuramoyl-L-Alanyl-D-Glutamate:L-Lysine Gamma-Ligase (Adp-Forming), EC 6.3.2.7
   ATP + L-Lysine + UDP-N-acetylmuramoyl-L-alanyl-D-glutamate -> UDP-N-acetylmuramoyl-L-alanyl-D-glutamyl-L-lysine + ADP + Phosphate + H+  (cytosol)
   Genes: ibu:IB211_00151

7. Udp-N-Acetylmuramoyl-L-Alanyl-D-Glutamyl-L-Lysine:Alanyl-D-Alanine Ligase (Adp-Forming), EC 6.3.2.10
   UDP-N-acetylmuramoyl-L-alanyl-D-glutamyl-L-lysine + ATP + Ala-Ala <-> UDP-N-acetylmuramoyl-L-alanyl-D-glutamyl-L-lysyl-D-alanyl-D-alanine + ADP + Phosphate + H+  (cytosol)
   Genes: slac:SKTS_14590 or dsf:UWK_01734 or hmo:HM1_1592 or blau:DQQ01_01945 or halk:CUU95_12670 or mrs:Murru_0738

Subsystem: Peptidoglycan biosynthesis